Sulfur cycle - Chryseobacterium sp. PMSZPI
KEGG pathway chrr01320
Organism: Chryseobacterium sp. PMSZPI (Prokaryotes > Bacteria > Bacteroidota > Chryseobacterium)
The steps and any description are KEGG's general ones. This genome's genes are matched to them by orthology.
Only part of this genome's gene assignments is listed here.
Class: Pathway map

Reactions:
  Sulfate => Adenylyl sulfate. ATP + Sulfate <=> Diphosphate + Adenylyl sulfate (R00529, EC 2.7.7.4). Catalysed by sulfate adenylyltransferase subunit 2: cysD (ACL0VS_09480).
  3'-Phosphoadenylyl sulfate => Sulfite. Thioredoxin + 3'-Phosphoadenylyl sulfate <=> Thioredoxin disulfide + Sulfite + Adenosine 3',5'-bisphosphate (R02021, EC 1.8.4.8). Catalysed by phosphoadenosine phosphosulfate reductase: ACL0VS_09475.
  Hydrogen sulfide => L-Cysteine. O-Acetyl-L-serine + Hydrogen sulfide <=> L-Cysteine + Acetate (R00897, EC 2.5.1.47). Catalysed by cysteine synthase: cysK (ACL0VS_09495).

Modules complete in this genome:
  Cysteine biosynthesis, serine => cysteine (M00021)
